modelCM (egreen18/LrGG_GEM): Valine, leucine, and isoleucine metabolism
Organism: an organism or community that the file does not name
10 reactions and 2 genes.
The model file names no subsystems; reactions are grouped by the subsystem or pathway that their identifiers have in BiGG, VMH, KEGG or MetaCyc, so a group may be only a fragment of its pathway.

1. 3-hydroxyisobutyryl-CoA hydrolase (R_3HBCOAHL), EC 3.1.2.4
   H2O + (S)-3-Hydroxyisobutyryl-CoA -> H+ + CoA + 3-Hydroxy-2-methylpropanoate  (cytosol)
   Note: MetaNetX (MNX) Equation: MNXR32754

2. 2-aceto-2-hydroxybutanoate synthase (R_ACHBS), EC 2.2.1.6
   H+ + Pyruvate + 2-Oxobutanoate -> CO2 + (S)-2-Aceto-2-hydroxybutanoate  (cytosol)
   Genes: LGG_RS09135
   Note: RHEA: 27654;27655;27656;27657
BioCyc: META:ACETOOHBUTSYN-RXN
MetaNetX (MNX) Equation: MNXR76182
KEGG Reaction: R08648

3. Ketol-acid reductoisomerase (2-Acetolactate) (R_KARA2), EC 1.1.1.86
   H+ + NADPH + (S)-2-Aceto-2-hydroxybutanoate <-> NADP+ + (R)-2,3-Dihydroxy-3-methylpentanoate  (cytosol)
   Note: BioCyc: META:ACETOOHBUTREDUCTOISOM-RXN;META:RXN-16062
BioPath Reaction: RXN01320
MetaNetX (MNX) Equation: MNXR72831
RHEA: 13493;13494;13495;13496
UniPathway Reaction: UER00056

4. Dihydroxy-acid dehydratase (2,3-dihydroxy-3-methylpentanoate) (R_DHAD2), EC 4.2.1.9
   (R)-2,3-Dihydroxy-3-methylpentanoate -> H2O + (S)-3-Methyl-2-oxopentanoate  (cytosol)
   Note: BioCyc: META:DIHYDROXYMETVALDEHYDRAT-RXN
BioPath Reaction: RXN00766
MetaNetX (MNX) Equation: MNXR1536
KEGG Reaction: R05070
RHEA: 27694;27695;27696;27697
UniPathway Reaction: UCR05070;UER00057

5. Isoleucine transaminase (R_ILETA), EC 2.6.1.42
   2-Oxoglutarate + L-Isoleucine <-> L-Glutamate + (S)-3-Methyl-2-oxopentanoate  (cytosol)
   Genes: lcl_NC_013198_1_prot_WP_014569847_1_1982
   Note: BioCyc: META:BRANCHED-CHAINAMINOTRANSFERILEU-RXN
MetaNetX (MNX) Equation: MNXR31743
KEGG Reaction: R02199
RHEA: 24801;24802;24803;24804
UniPathway Reaction: UCR02199;UER00058

6. Leucine transaminase (R_LEUTA), EC 2.6.1.67
   2-Oxoglutarate + L-Leucine <-> L-Glutamate + 4-Methyl-2-oxopentanoate  (cytosol)
   Genes: lcl_NC_013198_1_prot_WP_014569847_1_1982
   Note: BioCyc: META:BRANCHED-CHAINAMINOTRANSFERLEU-RXN
MetaNetX (MNX) Equation: MNXR31792
KEGG Reaction: R01090
RHEA: 18321;18322;18323;18324
UniPathway Reaction: UCR01090;UER00073;UER00857

7. Valine transaminase (R_VALTA), EC 2.6.1.6
   2-Oxoglutarate + L-Valine <-> L-Glutamate + 3-Methyl-2-oxobutanoate  (cytosol)
   Genes: lcl_NC_013198_1_prot_WP_014569847_1_1982
   Note: BioCyc: META:BRANCHED-CHAINAMINOTRANSFERVAL-RXN
MetaNetX (MNX) Equation: MNXR32586
KEGG Reaction: R01214
RHEA: 24813;24814;24815;24816
UniPathway Reaction: UCR01214;UER00062

8. Valine dehydrogenase (R_VALDHr), EC 1.4.1.23, 1.4.1.9
   H2O + NAD+ + L-Valine <-> Ammonium + H+ + NADH + 3-Methyl-2-oxobutanoate  (cytosol)

9. Acetolactate synthase (R_ACLS), EC 2.2.1.6
   H+ + 2 Pyruvate -> CO2 + (S)-2-Acetolactate  (cytosol)
   Genes: LGG_RS09135
   Note: BioCyc: META:ACETOLACTSYN-RXN
MetaNetX (MNX) Equation: MNXR68259
KEGG Reaction: R00226
RHEA: 25249;25250;25251;25252
UniPathway Reaction: UCR00226;UER00677

10. Acyl CoA dehydrogenase  isobutyryl CoA (R_ACOADH2), EC 1.3.99.2
   O2 + 2 Isobutyryl-CoA -> 2 H2O + 2 2-Methylprop-2-enoyl-CoA  (cytosol)
   Note: MetaNetX (MNX) Equation: MNXR428

Genes: LGG_RS09135, lcl_NC_013198_1_prot_WP_014569847_1_1982